Retinol metabolism in Ligilactobacillus salivarius
Subsystem of Lactobacillus salivarius strain CCuG38008 (Tjmoutinho/Lactobacillus), a genome-scale metabolic model of Ligilactobacillus salivarius. It holds 4 reactions and 3 genes.
The model file names no subsystems; reactions are grouped by the subsystem or pathway that their identifiers have in BiGG, VMH, KEGG or MetaCyc, so a group may be only a fragment of its pathway.

1. Palmitoyl-CoA:retinol O-acyltransferase (rxn01701_c), EC 2.3.1.76
   Palmitoyl-CoA + Retinol <=> CoA + Retinol palmitate  (cytosol)
   Genes: 1624__SBML_DOTASBML_DOT__peg_._900

2. Acyl-CoA:retinol O-acyltransferase (rxn06160_c), EC 2.3.1.76
   Retinol + Acyl-CoA <=> CoA + H+ + Retinyl ester  (cytosol)
   Genes: 1624__SBML_DOTASBML_DOT__peg_._900

3. Retinol:NAD+ oxidoreductase (rxn01530_c), EC 1.1.1.1, 1.1.1.105
   NAD + Retinol <=> NADH + H+ + Retinal  (cytosol)
   Genes: 1624__SBML_DOTASBML_DOT__peg_._1455 or 1624__SBML_DOTASBML_DOT__peg_._1725

4. Palmitoyl-CoA:retinol O-acyltransferase (rxn11892_c), EC 2.3.1.76
   Palmitoyl-CoA + 11-cis-Retinol <=> CoA + 11-cis-Retinyl palmitate  (cytosol)
   Genes: 1624__SBML_DOTASBML_DOT__peg_._900

Genes: 1624__SBML_DOTASBML_DOT__peg_._900, 1624__SBML_DOTASBML_DOT__peg_._1455, 1624__SBML_DOTASBML_DOT__peg_._1725